One subsystem of Path2Models BMID000000140489, a genome-scale metabolic model of Cyclobacterium marinum (strain ATCC 25205 / DSM 745): 13 reactions and 15 genes.
The model assigns no subsystems; reactions are grouped by the KEGG pathway of their KEGG reaction, so a group may be only a fragment of its pathway. Arrows are two-way because the pipeline did not curate directions.

- D-xylulose 5-phosphate(2-) <=> L-ribulose 5-phosphate(2-) in the intracellular. L-ribulose-5-phosphate 4-epimerase (EC 5.1.3.4), encoded by Cycma_3387 or MetaCyc_GHDK_3430_MONOMER.
- H(+) + NADPH + 2,3-diketogulonate <=> NADP(+) + 3-dehydro-L-gulonate in the intracellular. 3-Dehydro-L-gulonate:NADP+ 2-oxidoreductase (EC 1.1.1.130), encoded by Cycma_3367.
- H(+) + NADH(2-) + 2,3-diketogulonate <=> 3-dehydro-L-gulonate + NAD(+) in the intracellular. 3-Dehydro-L-gulonate:NAD+ 2-oxidoreductase (EC 1.1.1.130), encoded by Cycma_3367.
- H2O + UDP-D-glucose(2-) + 2 NAD(+) <=> 3 H(+) + 2 NADH(2-) + UDP-alpha-D-glucuronate(3-) in the intracellular. UDP-glucose:NAD+ 6-oxidoreductase (EC 1.1.1.22), encoded by Cycma_5090.
- H(+) + NADH(2-) + L-galactono-1,4-lactone <=> L-galactopyranose + NAD(+) in the intracellular. L-galactose:NAD+ 1-oxidoreductase (EC 1.1.1.122, 1.1.1.316), encoded by Cycma_2702.
- 3 H(+) + NADH(2-) + D-glucarate <=> D-glucurono-6,3-lactone + 2 H2O + NAD(+) in the intracellular. D-Glucuronolactone:NAD+ oxidoreductase (EC 1.2.1.3), encoded by Cycma_0478 or Cycma_3926.
- H2O + NADP(+) + 2,5-dioxopentanoate <=> 2 H(+) + 2-oxoglutarate + NADPH in the intracellular. 2,5-dioxopentanoate:NADP+ 5-oxidoreductase (EC 1.2.1.-, 1.2.1.26, 1.2.1.3), encoded by Cycma_0478 or Cycma_3926.
- H(+) + H2O + D-glucopyranuronate <=> myo-inositol + dioxygen in the intracellular. myo-Inositol:oxygen oxidoreductase (EC 1.13.99.1), encoded by Cycma_3169.
- H2O + L-gulono-1,4-lactone <=> H(+) + L-gulonate in the intracellular. L-Gulono-1,4-lactone lactonohydrolase (EC 3.1.1.17, 3.1.1.25), encoded by Cycma_1154 or Cycma_2443 or Cycma_3932 or Cycma_4038.
- H2O + 2-dehydro-3-deoxy-D-glucarate(2-) <=> D-glucarate in the intracellular. D-glucarate hydro-lyase (EC 4.2.1.40), encoded by Cycma_4133.
- H2O + 5-dehydro-4-deoxy-D-glucarate(2-) <=> D-glucarate in the intracellular. D-Glucarate hydro-lyase (EC 4.2.1.40), encoded by Cycma_4133.
- pyruvate + 2-hydroxy-3-oxopropanoate <=> 5-dehydro-4-deoxy-D-glucarate(2-) in the intracellular. 5-Dehydro-4-deoxy-D-glucarate tartronate-semialdehyde-lyase (EC 4.1.2.20), encoded by MetaCyc_GHDK_4174_MONOMER.
- H2O + 5-dehydro-4-deoxy-D-glucarate(2-) <=> D-galactarate in the intracellular. galactarate hydro-lyase (5-dehydro-4-deoxy-D-glucarate-forming) (EC 4.2.1.42), encoded by MetaCyc_GHDK_3888_MONOMER.

Genes: Cycma_3387, MetaCyc_GHDK_3430_MONOMER, Cycma_5090, Cycma_3367, Cycma_0478, Cycma_3926, Cycma_2702, Cycma_3169, Cycma_4133, Cycma_1154, Cycma_2443, Cycma_3932, Cycma_4038, MetaCyc_GHDK_4174_MONOMER, MetaCyc_GHDK_3888_MONOMER

Subsystem: Ascorbate and aldarate metabolism